Histidine metabolism in Staphylococcus aureus M0539
Subsystem of AGORA2 Staphylococcus aureus M0539, a genome-scale metabolic model of Staphylococcus aureus M0539, version 2.01. It holds 17 reactions and 16 genes.

- ATP + 5-Phospho-alpha-D-ribose 1-diphosphate → Diphosphate + 1-(5-Phosphoribosyl)-ATP in the cytosol. ATP phosphoribosyltransferase (EC 2.4.2.17), encoded by 1158685.3.750_2.peg.
- H2O + 1-(5-Phosphoribosyl)-ATP → H+ + Diphosphate + 1-(5-Phosphoribosyl)-AMP in the cytosol. phosphoribosyl-ATP pyrophosphatase (EC 3.6.1.31), encoded by 1158685.3.742_5_4.peg.
- H2O + 1-(5-Phosphoribosyl)-AMP → 1-(5-Phosphoribosyl)-5-[(5-phosphoribosylamino)methylideneamino]imidazole-4-carboxamide in the cytosol. phosphoribosyl-AMP cyclohydrolase (EC 3.5.4.19), encoded by 1158685.3.742_5_4.peg.
- 1-(5-Phosphoribosyl)-5-[(5-phosphoribosylamino)methylideneamino]imidazole-4-carboxamide ⇌ 5-[(5-phospho-1-deoxyribulos-1-ylamino)methylideneamino]-1-(5-phosphoribosyl)imidazole-4-carboxamide in the cytosol. 1-(5-phosphoribosyl)-5-[(5-phosphoribosylamino)methylideneamino)imidazole-4-carboxamide isomerase (EC 5.3.1.16), encoded by 1158685.3.744_6.peg.
- L-glutamine + 5-[(5-phospho-1-deoxyribulos-1-ylamino)methylideneamino]-1-(5-phosphoribosyl)imidazole-4-carboxamide → 5-Amino-1-(5-Phospho-D-ribosyl)imidazole-4-carboxamide + D-erythro-1-(Imidazol-4-yl)glycerol 3-phosphate + L-glutamate + H+ in the cytosol. Imidazole-glycerol-3-phosphate synthase (EC 2.4.2.-), encoded by 1158685.3.745_7.peg.
- D-erythro-1-(Imidazol-4-yl)glycerol 3-phosphate → H2O + 3-(Imidazol-4-yl)-2-oxopropyl phosphate in the cytosol. imidazoleglycerol-phosphate dehydratase (EC 4.2.1.19), encoded by 1158685.3.746_8.peg.
- 2-Oxoglutarate + L-Histidinol phosphate ⇌ L-glutamate + 3-(Imidazol-4-yl)-2-oxopropyl phosphate in the cytosol. Histidinol-phosphate aminotransferase (EC 2.6.1.9), encoded by U1S_RS16045 and U1S_RS07820.
- H2O + L-Histidinol phosphate → L-Histidinol + phosphate in the cytosol. histidinol-phosphatase (EC 3.1.3.15), no gene assigned.
- H2O + L-Histidinol + 2 NAD+ → 3 H+ + L-histidine + 2 NADH in the cytosol. histidinol dehydrogenase (EC 1.1.1.23), encoded by 1158685.3.748_15.peg.
- L-histidine → Ammonium + Urocanate in the cytosol. Histidase (EC 4.3.1.3), encoded by U1S_RS08035.
- H2O + Urocanate → 4-Imidazolone-5-propanoate in the cytosol. Urocanase (EC 4.2.1.49), encoded by U1S_RS06125.
- 4-Imidazolone-5-propanoate + H2O → N-Formimidoyl-L-glutamate + H+ in the cytosol. Imidazolonepropionase (EC 3.5.2.7), encoded by U1S_RS06120.
- N-Formimidoyl-L-glutamate + H2O + H+ → Formamide + L-glutamate in the cytosol. formimidoylglutamase (EC 3.5.3.8), encoded by U1S_RS06140.
- L-Histidinol + NAD+ ⇌ H+ + L-Histidinal + NADH in the cytosol. L-histidinol:NAD+ oxidoreductase, encoded by U1S_RS07825.
- H2O + L-Histidinal + NAD+ → 2 H+ + L-histidine + NADH in the cytosol. L-histidinal:NAD+ oxidoreductase, encoded by U1S_RS07825.
- H2O + imidazole-4-acetaldehyde + NAD+ → 2 H+ + imidazol-4-ylacetate + NADH in the cytosol. Imidazole Acetaldeyde Dehydrogenase (EC 1.2.1.3), encoded by U1S_RS05100 or U1S_RS04210.
- H2O + Indole-3-acetamide → indole-3-acetate + Ammonium in the cytosol. iad[c] amidohydrolase (EC 3.5.1.4), encoded by U1S_RS04645.